Model Exported from COBRA Toolbox (emilpaulitz/PCM): MetaCyc:1,4-dihydroxy-2-naphthoate biosynthesis II (plants)
Organism: an organism or community that the file does not name
6 reactions and 3 genes.

- 2-Succinylbenzoyl-CoA → H2O, water + 1,4-Dihydroxy-2-naphthoyl-CoA in the chloroplast. 4-(2-carboxyphenyl)-4-oxobutanoyl-CoA dehydratase (cyclizing) (EC 4.1.3.36), no gene assigned. Rhea 26562, 26563; KEGG R07263; MetaNetX MNXR110946. Evidence and GPR from Uniprot or BRENDA
- H2O, water + 1,4-Dihydroxy-2-naphthoyl-CoA ⇌ CoA + 4 H+, proton + 1,4-Dihydroxy-2-naphthoate in the chloroplast. 1,4-dihydroxy-2-naphthoyl-CoA hydrolase (EC 3.1.2.28), no gene assigned. Rhea 26309, 26310; KEGG R07262; MetaNetX MNXR159798.
- 2 H+, proton + Chorismate ⇌ Isochorismate in the chloroplast. chorismate hydroxymutase (EC 5.4.4.2), encoded by At1g18870 or At1g74710. Rhea 18985, 18986; KEGG R01717; MetaNetX MNXR100784.
- alpha-Ketoglutarate, 2-Oxoglutarate + 2 H+, proton + Isochorismate → CO2, carbon dioxide + 2-Succinyl-5-enolpyruvyl-6-hydroxy-3-cyclohexene-1-carboxylate in the chloroplast. 2-succinyl-5-enolpyruvyl-6-hydroxy-3-cyclohexene-1-carboxylate synthase (EC 2.2.1.9), encoded by At1g68890/At1g68900. Rhea 25593, 25594; KEGG R08165; MetaNetX MNXR146404. Imported from aragem model, gpr from Uniprot
- 2-Succinyl-5-enolpyruvyl-6-hydroxy-3-cyclohexene-1-carboxylate → Pyruvate + H+, proton + (1R,6R)-6-Hydroxy-2-succinylcyclohexa-2,4-diene-1-carboxylate in the chloroplast. 2-succinyl-6-hydroxy-2,4-cyclohexadiene-1-carboxylate synthase (EC 4.2.99.20), encoded by At1g68890/At1g68900. Rhea 25597, 25598; KEGG R08166; MetaNetX MNXR150168. Imported from aragem model, gpr from Uniprot
- (1R,6R)-6-Hydroxy-2-succinylcyclohexa-2,4-diene-1-carboxylate → H2O, water + 2-Succinylbenzoate in the chloroplast. (1R,6R)-6-hydroxy-2-succinylcyclohexa-2,4-diene-1-carboxylate hydrolyase (2-succinylbenzoate-forming) (EC 4.2.1.113), encoded by At1g68890/At1g68900. Rhea 10196, 10197; KEGG R04031; MetaNetX MNXR148517. Imported from aragem model, gpr from Uniprot